Halomonas_RASTV1 (EnuhBlaise/Halomonas-elongata-Genome-Scale-Model): Glycine and Serine Metabolism
Organism: an organism or community that the file does not name
10 reactions and 17 genes.
The model file names no subsystems; reactions are grouped by the subsystem or pathway that their identifiers have in BiGG, VMH, KEGG or MetaCyc, so a group may be only a fragment of its pathway.

1. Alanine glyoxylate aminotransferase  irreversible, EC 2.6.1.44
   L-Alanine + Glyoxylate <-> Glycine + Pyruvate  (cytosol)
   Genes: fig_6666666_879901_peg_2223

2. Glycine hydroxymethyltransferase, reversible, EC 2.1.2.1
   L-Serine + 5,6,7,8-Tetrahydrofolate <-> Glycine + H2O + 5,10-Methylenetetrahydrofolate  (cytosol)
   Genes: fig_6666666_879901_peg_2740

3. Glycine C-acetyltransferase, EC 2.3.1.37
   Acetyl-CoA + Glycine <-> L-2-Amino-3-oxobutanoate + CoA  (cytosol)
   Genes: fig_6666666_879901_peg_3816

4. Glycerate kinase, EC 2.7.1.31
   ATP + (R)-Glycerate -> D-Glycerate 2-phosphate + ADP + H+  (cytosol)
   Genes: fig_6666666_879901_peg_1163

5. Phosphoglycerate dehydrogenase, EC 1.1.1.95
   3-Phospho-D-glycerate + NAD+ -> 3-Phosphohydroxypyruvate + H+ + NADH  (cytosol)
   Genes: fig_6666666_879901_peg_2980

6. Phosphoserine transaminase, EC 2.6.1.52
   3-Phosphohydroxypyruvate + L-Glutamate -> 2-Oxoglutarate + O-Phospho-L-serine  (cytosol)
   Genes: fig_6666666_879901_peg_2223 or fig_6666666_879901_peg_2908

7. Phosphoserine phosphatase (L-serine), EC 3.1.3.3
   H2O + O-Phospho-L-serine -> Phosphate + L-Serine  (cytosol)
   Genes: fig_6666666_879901_peg_1583 or fig_6666666_879901_peg_1612 or fig_6666666_879901_peg_2964

8. L-serine deaminase, EC 4.3.1.19
   L-Serine -> Ammonium + Pyruvate  (cytosol)
   Genes: fig_6666666_879901_peg_2098 or fig_6666666_879901_peg_2667 or fig_6666666_879901_peg_421

9. Sarcosine oxidase, EC 1.5.3.1
   H2O + O2 + Sarcosine -> Formaldehyde + Glycine + Hydrogen peroxide  (cytosol)
   Genes: fig_6666666_879901_peg_447 and fig_6666666_879901_peg_448 and fig_6666666_879901_peg_449 and fig_6666666_879901_peg_450

10. L-threonine dehydrogenase, EC 1.1.1.103
   NAD+ + L-Threonine -> L-2-Amino-3-oxobutanoate + H+ + NADH  (cytosol)
   Genes: fig_6666666_879901_peg_3980